One subsystem of SRR9220405.asm1 (Gibbons-Lab/2021_microbiome_course_data), a genome-scale metabolic model of an organism or community that the file does not name: 160 reactions and 183 genes.
The model file names no subsystems; reactions are grouped by the subsystem or pathway that their identifiers have in BiGG, VMH, KEGG or MetaCyc, so a group may be only a fragment of its pathway.

reaction | equation | compartment | EC | gene rule | PMID
P-aminobenzoyl-glutamate hydrolase | 4-aminobenzoyl-glutamate + H2O <-> 4-Aminobenzoate + L-Glutamate | cytosol | - | k141_18_75 and k141_18_76 | -
Dihydropteroate synthase | 4-Aminobenzoate + 6-hydroxymethyl-dihydropterin pyrophosphate -> Dihydropteroate + Diphosphate | cytosol | 2.5.1.15 | k141_184_160 | -
Dihydrofolate synthase | ATP + Dihydropteroate + L-Glutamate -> ADP + 7,8-Dihydrofolate + H+ + Phosphate | cytosol | 6.3.2.12, 6.3.2.17 | k141_14_68 | -
Dihydrofolate reductase | 7,8-Dihydrofolate + H+ + NADPH <-> NADP+ + 5,6,7,8-Tetrahydrofolate | cytosol | 1.5.1.3 | k141_110_74 or k141_126_174 or k141_138_76 or k141_13_6 or k141_184_160 | -
Gamma-glutamylcysteine synthetase | ATP + L-Cysteine + L-Glutamate -> ADP + Gamma-L-Glutamyl-L-cysteine + H+ + Phosphate | cytosol | 6.3.2.2 | k141_126_308 | -
Glutathione synthetase | ATP + Gamma-L-Glutamyl-L-cysteine + Glycine -> ADP + Reduced glutathione + H+ + Phosphate | cytosol | 6.3.2.3 | k141_126_31 | -
Formaldehyde glutathione ligase (spontaneous) | Formaldehyde + Reduced glutathione <-> Hydroxymethylglutathione | cytosol | 4.4.1.22 | none (spontaneous) | -
Formaldehyde dehydrogenase | Hydroxymethylglutathione + NAD+ <-> S-Formylglutathione + H+ + NADH | cytosol | 1.1.1.284 | k141_175_131 | -
S-Formylglutathione hydralase | S-Formylglutathione + H2O -> Formate + Reduced glutathione + H+ | cytosol | 3.1.2.12 | k141_175_132 or k141_176_87 | -
Glutathione oxidoreductase | Oxidized glutathione + H+ + NADPH <-> 2 Reduced glutathione + NADP+ | cytosol | 1.8.1.7 | k141_105_44 or k141_121_132 or k141_78_32 or (k141_172_44 and k141_78_32) | -
Glutamyl-tRNA synthetase | ATP + L-Glutamate + TRNA (Glu) -> AMP + L-Glutamyl-tRNA(Glu) + Diphosphate | cytosol | 6.1.1.17, 6.1.1.24 | k141_128_65 or k141_14_1 | -
Glutamyl-tRNA reductase | L-Glutamyl-tRNA(Glu) + H+ + NADPH -> L-Glutamate 1-semialdehyde + NADP+ + TRNA (Glu) | cytosol | 1.2.1.70 | k141_49_25 | -
Glutamate-1-semialdehyde aminotransferase | L-Glutamate 1-semialdehyde <-> 5-Amino-4-oxopentanoate | cytosol | 5.4.3.8 | k141_138_178 | -
Porphobilinogen synthase | 2 5-Amino-4-oxopentanoate -> 2 H2O + H+ + Porphobilinogen | cytosol | 4.2.1.24 | k141_175_122 | -
Hydroxymethylbilane synthase | H2O + 4 Porphobilinogen -> Hydroxymethylbilane + 4 Ammonium | cytosol | 2.5.1.61, 4.3.1.8 | k141_127_45 | -
Uroporphyrinogen-III synthase | Hydroxymethylbilane -> H2O + Uroporphyrinogen III | cytosol | 4.2.1.75 | k141_127_46 or k141_78_183 | -
Uroporphyrinogen methyltransferase | 2 S-Adenosyl-L-methionine + Uroporphyrinogen III -> 2 S-Adenosyl-L-homocysteine + Dihydrosirohydrochlorin + H+ | cytosol | 2.1.1.107 | k141_127_47 or k141_78_183 | -
Sirohydrochlorin dehydrogenase (NAD) | Dihydrosirohydrochlorin + NAD+ -> H+ + NADH + Sirohydrochlorin | cytosol | 1.3.1.76 | k141_78_183 | -
Sirohydrochlorin ferrochelatase | Fe2+ + Sirohydrochlorin -> 3 H+ + Siroheme | cytosol | 4.99.1.4 | k141_78_183 | -
Uroporphyrinogen decarboxylase (uroporphyrinogen III) | 4 H+ + Uroporphyrinogen III -> 4 CO2 + Coproporphyrinogen III | cytosol | 4.1.1.37 | k141_183_10 | -
Coproporphyrinogen oxidase (O2 required) | Coproporphyrinogen III + 2 H+ + O2 -> 2 CO2 + 2 H2O + Protoporphyrinogen IX | cytosol | 1.3.3.3 | k141_110_64 or k141_126_23 or (k141_126_23 and k141_177_8) | -
Protoporphyrinogen oxidase (aerobic) | 1.5 O2 + Protoporphyrinogen IX -> 3 H2O + Protoporphyrin | cytosol | 1.3.3.4 | k141_127_1 or k141_49_23 | -
Ferrochelatase | Fe2+ + Protoporphyrin -> 2 H+ + Protoheme | cytosol | 4.99.1.1 | k141_110_69 or k141_145_55 or k141_175_19 | -
Heme O synthase | Farnesyl diphosphate + H2O + Protoheme -> Heme O C49H56FeN4O5 + Diphosphate | cytosol | 2.5.1.- | k141_175_65 | -
Protoporphyrinogen oxidase (anaerobic) | 3 Fumarate + Protoporphyrinogen IX -> Protoporphyrin + 3 Succinate | cytosol | 1.3.3.4 | k141_127_1 | -
Oxygen Independent coproporphyrinogen-III oxidase | 2 S-Adenosyl-L-methionine + Coproporphyrinogen III -> 2 CO2 + 2 5'-Deoxyadenosine + 2 L-Methionine + Protoporphyrinogen IX | cytosol | 1.3.98.3, 1.3.99.22 | k141_126_23 or k141_177_8 | -
5'-deoxyadenosine nuclosidase | 5'-Deoxyadenosine + H2O -> 5'-deoxyribose + Adenine | cytosol | - | k141_138_183 | -
O-Phospho-4-hydroxy-L-threonine:2-oxoglutarate aminotransferase | L-Glutamate + 2-Oxo-3-hydroxy-4-phosphobutanoate <-> 2-Oxoglutarate + O-Phospho-4-hydroxy-L-threonine | cytosol | 2.6.1.52 | k141_181_109 | -
2-oxoglutarate decarboxylase | 2-Oxoglutarate + H+ + Thiamine diphosphate -> CO2 + Succinate semialdehyde-thiamin diphosphate anion | cytosol | 4.1.1.71 | k141_14_116 | -
2-succinyl-6-hydroxy-2,4-cyclohexadiene 1-carboxylate synthase | Isochorismate + Succinate semialdehyde-thiamin diphosphate anion -> 2-Succinyl-6-hydroxy-2,4-cyclohexadiene-1-carboxylate + Pyruvate + Thiamine diphosphate | cytosol | - | k141_14_116 | -
O-succinylbenzoate-CoA synthase | 2-Succinyl-6-hydroxy-2,4-cyclohexadiene-1-carboxylate -> H2O + O-Succinylbenzoate | cytosol | 4.2.1.113 | k141_14_119 | -
O-succinylbenzoate-CoA ligase | ATP + CoA + O-Succinylbenzoate -> AMP + Diphosphate + O-Succinylbenzoyl-CoA | cytosol | 6.2.1.26 | k141_138_65 or k141_14_120 | -
1,4-dihydroxy-2-napthoyl-CoA synthase | H+ + O-Succinylbenzoyl-CoA -> 1,4-dihydroxy-2-napthoyl-CoA + H2O | cytosol | - | k141_14_118 | -
1,4-dihydroxy-2-napthoyl-CoA thioesterase | 1,4-dihydroxy-2-napthoyl-CoA + H2O -> CoA + 1,4-Dihydroxy-2-naphthoate + H+ | cytosol | - | k141_128_7 or k141_172_75 | -
1,4-dihydroxy-2-naphthoate octaprenyltransferase | 1,4-Dihydroxy-2-naphthoate + All-trans-Octaprenyl diphosphate -> 2-Demethylmenaquinone 8 + CO2 + H+ + Diphosphate | cytosol | - | k141_59_35 | -
S-adenosylmethione:2-demethylmenaquinone methyltransferase | 2-Demethylmenaquinone 8 + S-Adenosyl-L-methionine -> S-Adenosyl-L-homocysteine + H+ + Menaquinone 8 | cytosol | - | k141_127_16 | -
L-aspartate oxidase | L-Aspartate + Menaquinone 8 -> H+ + Iminoaspartate + Menaquinol 8 | cytosol | - | k141_0_126 | -
Quinolinate synthase | Dihydroxyacetone phosphate + Iminoaspartate -> 2 H2O + Phosphate + Quinolinate | cytosol | 2.5.1.72 | k141_35_56 | -
Nicotinate-nucleotide diphosphorylase (carboxylating) | 2 H+ + 5-Phospho-alpha-D-ribose 1-diphosphate + Quinolinate -> CO2 + Nicotinate D-ribonucleotide + Diphosphate | cytosol | 2.4.2.19 | k141_138_133 | -
1,4-dihydroxy-2-naphthoate octaprenyltransferase | 1,4-Dihydroxy-2-naphthoate + H+ + All-trans-Octaprenyl diphosphate -> 2-Demethylmenaquinol 8 + CO2 + Diphosphate | cytosol | 2.5.1.74 | k141_121_99 or k141_126_260 | -
S-adenosylmethione:2-demthylmenaquinole methyltransferase (menaquinone 8) | 2-Demethylmenaquinol 8 + S-Adenosyl-L-methionine -> S-Adenosyl-L-homocysteine + H+ + Menaquinol 8 | cytosol | 2.1.1.163 | k141_127_16 | -
Naphthoate synthase | O-Succinylbenzoyl-CoA -> CoA + 1,4-Dihydroxy-2-naphthoate | cytosol | 4.1.3.36 | k141_138_64 or k141_14_118 | -
1-deoxy-D-xylulose 5-phosphate synthase | Glyceraldehyde 3-phosphate + H+ + Pyruvate -> CO2 + 1-deoxy-D-xylulose 5-phosphate | cytosol | 2.2.1.7 | k141_175_73 | -
1-deoxy-D-xylulose reductoisomerase | 1-deoxy-D-xylulose 5-phosphate + H+ + NADPH -> 2-C-methyl-D-erythritol 4-phosphate + NADP+ | cytosol | 1.1.1.267 | k141_138_195 | -
2-C-methyl-D-erythritol 4-phosphate cytidylyltransferase | 2-C-methyl-D-erythritol 4-phosphate + CTP + H+ -> 4-(cytidine 5'-diphospho)-2-C-methyl-D-erythritol + Diphosphate | cytosol | 2.7.7.60 | k141_126_252 or k141_126_253 | -
4-(cytidine 5'-diphospho)-2-C-methyl-D-erythritol kinase | 4-(cytidine 5'-diphospho)-2-C-methyl-D-erythritol + ATP -> 2-phospho-4-(cytidine 5'-diphospho)-2-C-methyl-D-erythritol + ADP + H+ | cytosol | 2.7.1.148 | k141_49_27 | -
2-C-methyl-D-erythritol 2,4-cyclodiphosphate synthase | 2-phospho-4-(cytidine 5'-diphospho)-2-C-methyl-D-erythritol -> 2-C-methyl-D-erythritol 2,4-cyclodiphosphate + CMP | cytosol | 4.6.1.12 | k141_126_253 | -
2C-methyl-D-erythritol 2,4 cyclodiphosphate dehydratase | 2-C-methyl-D-erythritol 2,4-cyclodiphosphate + NADH -> 1-hydroxy-2-methyl-2-(E)-butenyl 4-diphosphate + H2O + NAD+ | cytosol | - | k141_0_67 | -
1-hydroxy-2-methyl-2-(E)-butenyl 4-diphosphate reductase (dmpp) | 1-hydroxy-2-methyl-2-(E)-butenyl 4-diphosphate + H+ + NADH -> Dimethylallyl diphosphate + H2O + NAD+ | cytosol | 1.17.1.2 | k141_138_56 or k141_181_113 | -
Dimethylallyltranstransferase | Dimethylallyl diphosphate + Isopentenyl diphosphate -> Geranyl diphosphate + Diphosphate | cytosol | 2.5.1.1 | k141_175_72 or k141_184_170 | -
Geranyltranstransferase | Geranyl diphosphate + Isopentenyl diphosphate -> Farnesyl diphosphate + Diphosphate | cytosol | 2.5.1.10 | k141_138_196 or k141_175_72 or k141_184_170 | -
Octaprenyl pyrophosphate synthase | Farnesyl diphosphate + 5 Isopentenyl diphosphate -> All-trans-Octaprenyl diphosphate + 5 Diphosphate | cytosol | 2.5.1.90 | k141_184_170 | -
Hydroxybenzoate octaprenyltransferase | 4-Hydroxybenzoate + All-trans-Octaprenyl diphosphate -> 3-Octaprenyl-4-hydroxybenzoate + Diphosphate | cytosol | 2.5.1.39 | k141_59_35 | -
Octaprenyl-hydroxybenzoate decarboxylase | 3-Octaprenyl-4-hydroxybenzoate + H+ -> 2-Octaprenylphenol + CO2 | cytosol | 4.1.1.98 | k141_126_260 or k141_127_8 or k141_14_72 or (k141_127_8 and k141_14_72) | -
2-Octaprenylphenol hydroxylase | 2-Octaprenylphenol + 0.5 O2 -> 2-Octaprenyl-6-hydroxyphenol | cytosol | - | k141_127_14 | -
2-Octaprenylphenol hydroxylase (NADPH) | 2-Octaprenylphenol + H+ + NADPH + O2 -> 2-Octaprenyl-6-hydroxyphenol + H2O + NADP+ | cytosol | - | k141_126_80 | -
Undecaprenyl diphosphate synthase | Farnesyl diphosphate + 8 Isopentenyl diphosphate + H+ -> 8 Diphosphate + Undecaprenyl diphosphate | cytosol | 2.5.1.31 | k141_138_196 or (k141_138_196 and k141_184_170) | -
Isopentenyl-diphosphate D-isomerase | Isopentenyl diphosphate <-> Dimethylallyl diphosphate | cytosol | 5.3.3.2 | k141_126_96 or k141_41_60 | -
1-hydroxy-2-methyl-2-(E)-butenyl 4-diphosphate reductase (ipdp) | 1-hydroxy-2-methyl-2-(E)-butenyl 4-diphosphate + H+ + NADH -> H2O + Isopentenyl diphosphate + NAD+ | cytosol | 1.17.1.2 | k141_138_56 or k141_181_113 | -
Pyridoxine 5'-phosphate synthase | 1-deoxy-D-xylulose 5-phosphate + NAD+ + O-Phospho-4-hydroxy-L-threonine -> CO2 + 2 H2O + H+ + NADH + Pyridoxine 5'-phosphate + Phosphate | cytosol | - | k141_138_80 or (k141_0_116 and k141_138_80) | -
Pyridoxine 5'-phosphate oxidase | O2 + Pyridoxine 5'-phosphate -> Hydrogen peroxide + Pyridoxal 5'-phosphate | cytosol | 1.4.3.5 | k141_172_28 | -
D-alanine transaminase | D-Alanine + Pyridoxal 5'-phosphate -> Pyridoxamine 5'-phosphate + Pyruvate | cytosol | - | k141_0_103 or k141_181_75 or (k141_0_103 and k141_181_75) | -
Pyridoxamine 5'-phosphate oxidase | H2O + O2 + Pyridoxamine 5'-phosphate -> Hydrogen peroxide + Ammonium + Pyridoxal 5'-phosphate | cytosol | 1.4.3.5 | k141_172_28 | -
Alanine transaminase | L-Alanine + Pyridoxal 5'-phosphate -> Pyridoxamine 5'-phosphate + Pyruvate | cytosol | - | k141_0_103 or k141_181_75 or (k141_0_103 and k141_181_75) | -
Pyridoxal 5-phosphate phosphatase | H2O + Pyridoxal 5'-phosphate -> Phosphate + Pyridoxal | cytosol | 3.1.3.74 | k141_127_23 or k141_128_70 or k141_175_47 or k141_35_40 | -
Pyridoxal kinase | ATP + Pyridoxal -> ADP + H+ + Pyridoxal 5'-phosphate | cytosol | 2.7.1.35 | k141_110_81 or k141_172_26 | -
Pyridoxine 5-phosphate phosphatase | H2O + Pyridoxine 5'-phosphate -> Phosphate + Pyridoxine | cytosol | 3.1.3.74 | k141_35_40 | -
Pyridoxine kinase | ATP + Pyridoxine -> ADP + H+ + Pyridoxine 5'-phosphate | cytosol | 2.7.1.35 | k141_110_81 or k141_172_26 | -
Thiazole phosphate synthesis | ATP + L-Cysteine + 1-deoxy-D-xylulose 5-phosphate + L-Tyrosine -> 4-Hydroxy-benzyl alcohol + 4-Methyl-5-(2-phosphoethyl)-thiazole + L-Alanine + AMP + CO2 + H2O + H+ + Diphosphate | cytosol | - | k141_0_82 or k141_172_69 or k141_175_77 or k141_181_25 or k141_183_17 or (k141_0_82 and k141_181_25) or (k141_0_82 and k141_183_15) or (k141_172_69 and k141_181_25) or (k141_172_69 and k141_183_15) or (k141_175_70 and k141_183_15) or (k141_0_82 and k141_175_70 and k141_183_17) or (k141_0_82 and k141_175_70 and k141_183_15 and k141_183_17 and k141_183_18) or (k141_175_69 and k141_175_70 and k141_183_15 and k141_183_17 and k141_183_18) or (k141_0_82 and k141_175_70 and k141_183_15 and k141_183_16 and k141_183_17 and k141_183_18) | -
Thiamine-phosphate diphosphorylase | 2-Methyl-4-amino-5-hydroxymethylpyrimidine diphosphate + 4-Methyl-5-(2-phosphoethyl)-thiazole + H+ -> Diphosphate + Thiamin monophosphate | cytosol | 2.5.1.3 | k141_176_34 or k141_183_14 | -
Thiamine-phosphate kinase | ATP + Thiamin monophosphate -> ADP + Thiamine diphosphate | cytosol | 2.7.4.16 | k141_175_70 or k141_175_77 | -
Thiamin pyrophosphatase | H2O + Thiamine diphosphate -> H+ + Phosphate + Thiamin monophosphate | cytosol | 3.6.1.-, 3.6.1.15 | k141_126_24 or k141_20_12 | -
Biotin synthase (ala-L producing) | L-Cysteine + Dethiobiotin <-> L-Alanine + Biotin + 2 H+ | cytosol | - | k141_35_31 | -
Biotin synthase | Dethiobiotin + 2 Sulfur <-> Biotin + Hydrogen sulfide | cytosol | 2.8.1.6 | k141_35_31 | -
2-succinyl-5-enolpyruvyl-6-hydroxy-3-cyclohexene-1-carboxylate synthase | 2-Oxoglutarate + H+ + Isochorismate -> 2-succinyl-5-enolpyruvyl-6-hydroxy-3-cyclohexene-1-carboxylate + CO2 | cytosol | 2.2.1.9 | k141_14_116 | -
2-succinyl-6-hydroxy-2,4-cyclohexadiene 1-carboxylate synthase | 2-succinyl-5-enolpyruvyl-6-hydroxy-3-cyclohexene-1-carboxylate -> 2-Succinyl-6-hydroxy-2,4-cyclohexadiene-1-carboxylate + Pyruvate | cytosol | 4.2.99.20 | k141_14_116 or k141_14_117 | -
4-Hydroxy-L-threonine synthase | H2O + O-Phospho-4-hydroxy-L-threonine -> 4-Hydroxy-L-threonine + Phosphate | cytosol | 4.2.3.1 | k141_138_32 | -
4-Hydroxy-L-threonine kinase | 4-Hydroxy-L-threonine + ATP -> ADP + H+ + O-Phospho-4-hydroxy-L-threonine | cytosol | 2.7.1 | k141_138_31 | -
4-amino-4-deoxychorismate synthase | Chorismate + L-Glutamine -> 4-amino-4-deoxychorismate + L-Glutamate | cytosol | 2.6.1.85 | k141_172_200 or k141_78_191 or (k141_172_200 and k141_78_191) | -
4-aminobenzoate synthase | 4-amino-4-deoxychorismate -> 4-Aminobenzoate + H+ + Pyruvate | cytosol | 4.1.3.38 | k141_172_200 or k141_59_34 or k141_61_1 or k141_61_2 or k141_78_191 | -
Adenosyl cobinamide kinase | Adenosyl cobinamide + ATP -> Adenosyl cobinamide phosphate + ADP + H+ | cytosol | 2.7.1.156 | k141_172_382 or k141_61_11 | -
4-amino-2-methyl-5-phosphomethylpyrimidine synthetase | 5-amino-1-(5-phospho-D-ribosyl)imidazole + H2O + NAD+ -> 4-Amino-2-methyl-5-phosphomethylpyrimidine + 2 Formate + 3 H+ + NADH | cytosol | - | k141_183_13 | -
Phosphomethylpyrimidine kinase | 4-Amino-2-methyl-5-phosphomethylpyrimidine + ATP -> 2-Methyl-4-amino-5-hydroxymethylpyrimidine diphosphate + ADP | cytosol | 2.7.4.7 | k141_176_34 | -
2-Methyl-4-amino-5-hydroxymethylpyrimidine diphosphatase | 2-Methyl-4-amino-5-hydroxymethylpyrimidine diphosphate + H2O -> 4-Amino-2-methyl-5-phosphomethylpyrimidine + H+ + Phosphate | cytosol | - | k141_175_47 or k141_20_12 | -
Aspartate 1-decarboxylase | L-Aspartate + H+ -> Beta-Alanine + CO2 | cytosol | 4.1.1.11, 4.1.1.15 | k141_138_155 or k141_1_1 | -
Pantothenate synthase | Beta-Alanine + ATP + (R)-Pantoate -> AMP + H+ + (R)-Pantothenate + Diphosphate | cytosol | 6.3.2.1 | k141_138_158 | -
Pantothenate kinase | ATP + (R)-Pantothenate -> D-4'-Phosphopantothenate + ADP + H+ | cytosol | 2.7.1.33 | k141_89_2 | -
Phosphopantothenate-cysteine ligase | D-4'-Phosphopantothenate + CTP + L-Cysteine -> N-((R)-4-Phosphopantothenoyl)-L-cysteine + CMP + H+ + Diphosphate | cytosol | 6.3.2.5 | k141_105_18 | -
Phosphopantothenoylcysteine decarboxylase | N-((R)-4-Phosphopantothenoyl)-L-cysteine + H+ -> CO2 + Pantetheine 4'-phosphate | cytosol | 4.1.1.36 | k141_105_18 | -
Pantetheine-phosphate adenylyltransferase | ATP + H+ + Pantetheine 4'-phosphate -> Dephospho-CoA + Diphosphate | cytosol | 2.7.7.3 | k141_105_23 | -
Dephospho-CoA kinase | ATP + Dephospho-CoA -> ADP + CoA + H+ | cytosol | 2.7.1.24 | k141_138_128 | -
L-aspartate oxidase | L-Aspartate + Ubiquinone-8 -> H+ + Iminoaspartate + Ubiquinol-8 | cytosol | - | k141_0_126 | -
L-aspartate oxidase | L-Aspartate + Fumarate -> H+ + Iminoaspartate + Succinate | cytosol | 1.5.99 | k141_0_126 | -
L-aspartate oxidase | L-Aspartate + O2 -> Hydrogen peroxide + H+ + Iminoaspartate | cytosol | 1.4.3.16 | k141_0_126 | -
Biotin synthase | S-Adenosyl-L-methionine + Dethiobiotin + Sulfur -> Biotin + 5'-Deoxyadenosine + H+ + L-Methionine | cytosol | 2.8.1.6 | k141_35_31 | -
Chorismate pyruvate lyase | Chorismate -> 4-Hydroxybenzoate + Pyruvate | cytosol | 4.1.3.40 | k141_59_34 or k141_61_1 | -
Cob I yrinate a c diamide adenosyltransferase 1 | ATP + Cob-I-yrinate-a-c-diamide + H+ <-> Adenosyl-cobyrinate-a-c-diamide + Inorganic triphosphate | cytosol | - | k141_18_16 | -
Cob I yrinate a c diamide adenosyltransferase 2 | ATP + Cob-I-yrinate-a-c-diamide + H2O -> Adenosyl-cobyrinate-a-c-diamide + Phosphate + Diphosphate | cytosol | - | k141_110_50 | -
3,4-Dihydroxy-2-butanone-4-phosphate synthase | D-Ribulose 5-phosphate -> 3,4-dihydroxy-2-butanone 4-phosphate + Formate | cytosol | 4.1.99.12 | k141_184_37 or k141_18_26 | -
Riboflavin synthase | 4-(1-D-Ribitylamino)-5-aminouracil + 3,4-dihydroxy-2-butanone 4-phosphate -> 6,7-Dimethyl-8-(1-D-ribityl)lumazine + 2 H2O + Phosphate | cytosol | 2.5.1.78, 2.5.1.9 | k141_172_53 or k141_175_79 or (k141_172_53 and k141_175_79) | -
Riboflavin synthase | 2 6,7-Dimethyl-8-(1-D-ribityl)lumazine -> 4-(1-D-Ribitylamino)-5-aminouracil + Riboflavin C17H20N4O6 | cytosol | 2.5.1.9 | k141_172_53 or k141_175_79 or (k141_172_53 and k141_175_79) | -
Flavin reductase | H+ + NADPH + Riboflavin C17H20N4O6 -> NADP+ + Reduced riboflavin | cytosol | 1.5.1.30, 1.5.1.41 | k141_127_7 or (k141_126_234 and k141_126_235) | -
Flavin reductase (NAD) | H+ + NADH + Riboflavin C17H20N4O6 -> NAD+ + Reduced riboflavin | cytosol | 1.5.1.36, 1.5.1.41 | k141_127_7 or k141_175_194 | -
Riboflavin kinase | ATP + Riboflavin C17H20N4O6 -> ADP + FMN C17H19N4O9P + H+ | cytosol | 2.7.1.26 | k141_138_52 | -
FMN adenylyltransferase | ATP + FMN C17H19N4O9P + H+ -> FAD + Diphosphate | cytosol | 2.7.7.2 | k141_138_52 | -
FMN reductase | FMN C17H19N4O9P + H+ + NADH -> Reduced FMN + NAD+ | cytosol | 1.5.1.-, 1.5.1.36, 1.5.1.39, 1.5.1.41, 1.5.1.42 | k141_121_91 or k141_127_7 or k141_145_123 or k141_175_194 | -
FMN reductase | FMN C17H19N4O9P + H+ + NADPH -> Reduced FMN + NADP+ | cytosol | 1.5.1.-, 1.5.1.38, 1.5.1.39 | k141_127_7 or k141_145_123 or (k141_126_234 and k141_126_235) | -
2,3-dihydroxybenzoylserine hydrolase | 2,3-dihydroxybenzoylserine + H2O -> 2,3-Dihydroxybenzoate + L-Serine | cytosol | - | - | -
2,3-dihydro-2,3-dihydroxybenzoate dehydrogenase | 2,3-Dihydro-2,3-dihydroxybenzoate + NAD+ <-> 2,3-Dihydroxybenzoate + H+ + NADH | cytosol | 1.3.1.28 | k141_115_3 or k141_128_137 | -
2,3-dihydroxybenzoate adenylate synthase | 2,3-Dihydroxybenzoate + ATP + H+ -> (2,3-Dihydroxybenzoyl)adenylate + Diphosphate | cytosol | 2.7.7.58 | k141_128_139 | -
Enterochelin synthase | 3 (2,3-Dihydroxybenzoyl)adenylate + 3 L-seryl-AMP -> 6 AMP + Enterochelin + 10 H+ | cytosol | - | k141_128_151 | -
(L-seryl)adenylate synthase | ATP + H+ + L-Serine <-> Diphosphate + L-seryl-AMP | cytosol | - | k141_128_147 | -
Dihydromonapterin reductase | Dihydromonapterin + H+ + NADPH -> NADP+ + Tetrahydromonapterin | cytosol | - | k141_13_6 | -
DTBTST | 2 S-Adenosyl-L-methionine + Dethiobiotin + Sulfur -> Biotin + 2 5'-Deoxyadenosine + 2 L-Methionine | cytosol | - | k141_35_31 | -
1-Deoxy-D-xylulose kinase | ATP + 1-deoxy-D-xylulose -> ADP + 1-deoxy-D-xylulose 5-phosphate + H+ | cytosol | 2.7.1 | k141_41_19 | -
Erythrose 4-phosphate dehydrogenase | D-Erythrose 4-phosphate + H2O + NAD+ <-> 4-Phospho-D-erythronate + 2 H+ + NADH | cytosol | 1.2.1.72 | k141_126_56 or k141_172_167 | -
Erythronate 4-phosphate (4per) dehydrogenase | 4-Phospho-D-erythronate + NAD+ <-> H+ + NADH + 2-Oxo-3-hydroxy-4-phosphobutanoate | cytosol | 1.1.1.290 | k141_126_74 or k141_14_63 | -
FAD reductase | FAD + H+ + NADH -> FADH2 + NAD+ | cytosol | 1.5.1.36, 1.5.1.37, 1.5.1.45 | k141_127_7 | -
FAD reductase | FAD + H+ + NADPH -> FADH2 + NADP+ | cytosol | 1.5.1.30, 1.5.1.45 | k141_126_234 and k141_126_235 | -
GDP diphosphokinase | ATP + GDP -> AMP + H+ + Guanosine 3',5'-bis(diphosphate) | cytosol | 2.7.6.5 | k141_105_7 or k141_126_214 | -
Guanosine-3',5'-bis(diphosphate) 3'-diphosphatase | H2O + Guanosine 3',5'-bis(diphosphate) -> GDP + Diphosphate | cytosol | 3.1.7.2 | k141_105_7 or k141_126_215 | -
Glutathione hydralase (periplasmic) | Reduced glutathione + H2O -> Cys Gly + L-Glutamate | periplasm | 3.4.19.13 | k141_78_107 | -
GTP cyclohydrolase I | GTP + H2O -> 2-Amino-4-hydroxy-6-(erythro-1,2,3-trihydroxypropyl)dihydropteridine triphosphate + Formate + H+ | cytosol | 3.5.4.16 | k141_138_166 or k141_176_86 | -
Dihydroneopterin triphosphate pyrophosphatase | 2-Amino-4-hydroxy-6-(erythro-1,2,3-trihydroxypropyl)dihydropteridine triphosphate + H2O -> Dihydroneopterin monophosphate + H+ + Diphosphate | cytosol | 3.6.1.67 | k141_126_171 or k141_127_27 or k141_138_125 or k141_172_148 or k141_172_255 or k141_175_11 | -
Dihydroneopterin monophosphate dephosphorylase | Dihydroneopterin monophosphate + H2O -> Dihydroneopterin + Phosphate | cytosol | 3.6.1.- | k141_126_171 or k141_127_27 or k141_172_255 or k141_175_11 or k141_175_111 or k141_78_28 | -
Dihydroneopterin aldolase reversible | Dihydroneopterin <-> 6-hydroxymethyl dihydropterin + Glycolaldehyde | cytosol | 4.1.2.25 | k141_121_117 or k141_184_48 | -
6-hydroxymethyl-dihydropterin pyrophosphokinase | 6-hydroxymethyl dihydropterin + ATP -> 6-hydroxymethyl-dihydropterin pyrophosphate + AMP + H+ | cytosol | 2.7.6.3 | k141_138_166 or k141_184_160 | -
GTP cyclohydrolase II (25drapp) | GTP + 3 H2O -> 2,5-Diamino-6-(ribosylamino)-4-(3H)-pyrimidinone 5'-phosphate + Formate + 2 H+ + Diphosphate | cytosol | 3.5.4.25 | k141_184_37 or k141_18_26 | -
Diaminohydroxyphosphoribosylaminopryrimidine deaminase (25drapp) | 2,5-Diamino-6-(ribosylamino)-4-(3H)-pyrimidinone 5'-phosphate + H2O + H+ -> 5-Amino-6-(5'-phosphoribosylamino)uracil + Ammonium | cytosol | 3.5.4.26 | k141_175_80 | -
5-amino-6-(5-phosphoribosylamino)uracil reductase | 5-Amino-6-(5'-phosphoribosylamino)uracil + H+ + NADPH -> 5-Amino-6-(5'-phosphoribitylamino)uracil + NADP+ | cytosol | 1.1.1.193 | k141_175_80 | -
Pyrimidine phosphatase | 5-Amino-6-(5'-phosphoribitylamino)uracil + H2O -> 4-(1-D-Ribitylamino)-5-aminouracil + Phosphate | cytosol | 3.1.3.-, 3.1.3.104 | k141_127_38 or k141_175_79 or k141_181_45 or k141_59_5 | -
GTP diphosphokinase | ATP + GTP -> AMP + Guanosine 3'-diphosphate 5'-triphosphate + H+ | cytosol | 2.7.6.5 | k141_105_7 or k141_126_214 | -
Guanosine 3'-diphosphate 5'-triphosphate 3'-diphosphatase | Guanosine 3'-diphosphate 5'-triphosphate + H2O -> GTP + Diphosphate | cytosol | 3.1.7.2 | k141_105_7 or k141_126_215 | -
Guanosine-5'-triphosphate,3'-diphosphate diphosphatase | Guanosine 3'-diphosphate 5'-triphosphate + H2O -> H+ + Phosphate + Guanosine 3',5'-bis(diphosphate) | cytosol | 3.6.1.11, 3.6.1.40 | k141_110_6 or k141_127_67 | -
Hydroxyethylthiazole kinase | 4-Methyl-5-(2-hydroxyethyl)-thiazole + ATP -> 4-Methyl-5-(2-phosphoethyl)-thiazole + ADP + H+ | cytosol | 2.7.1.50 | k141_175_69 or k141_176_35 | -
Hydroxymethylpyrimidine kinase (ATP) | 4-Amino-5-hydroxymethyl-2-methylpyrimidine + ATP -> 4-Amino-2-methyl-5-phosphomethylpyrimidine + ADP + H+ | cytosol | 2.7.1.49 | k141_110_81 or k141_110_86 or k141_172_26 or k141_176_34 | -
Isochorismate synthase | Chorismate <-> Isochorismate | cytosol | 5.4.4.2 | k141_128_140 or k141_14_115 | -
Isochorismatase | H2O + Isochorismate -> 2,3-Dihydro-2,3-dihydroxybenzoate + Pyruvate | cytosol | 3.3.2.1 | k141_128_138 | -
Lipoate-ATP adenylate transferase | ATP + Lipoate + H+ -> Lipoyl-AMP + Diphosphate | cytosol | 2.7.7.63, 6.3.1.20 | k141_138_8 | -
Lipoyl-adenylate protein ligase | Lipoyl-AMP -> AMP + Lipoate (protein bound) | cytosol | - | k141_138_8 | -
L threonine kinase | ATP + L-Threonine -> ADP + H+ + L-Threonine O-3-phosphate | cytosol | 2.7.1.177 | k141_138_10 | -
L threonine phosphate decarboxylase | H+ + L-Threonine O-3-phosphate -> D-1-Aminopropan-2-ol O-phosphate + CO2 | cytosol | 4.1.1.81 | k141_142_9 | -
3-methyl-2-oxobutanoate hydroxymethyltransferase | 3-Methyl-2-oxobutanoate + H2O + 5,10-Methylenetetrahydrofolate -> 2-Dehydropantoate + 5,6,7,8-Tetrahydrofolate | cytosol | 2.1.2.11 | k141_138_159 | -
2-dehydropantoate 2-reductase | 2-Dehydropantoate + H+ + NADPH -> NADP+ + (R)-Pantoate | cytosol | 1.1.1.169 | k141_127_70 or k141_175_68 | -
NAD diphosphatase | H2O + NAD+ -> AMP + 2 H+ + NMN | cytosol | 3.6.1.22, 3.6.1.9 | k141_110_88 or k141_183_11 | -
Nicotinamide-nucleotide adenylyltransferase | ATP + H+ + NMN -> NAD+ + Diphosphate | cytosol | 2.7.7.1, 2.7.7.18 | k141_128_95 or k141_138_12 | -
Nicotinamide-nucleotide amidase | H2O + NMN -> Ammonium + Nicotinate D-ribonucleotide | cytosol | 3.5.1.42 | k141_126_300 | -
NMN nucleosidase | H2O + NMN -> H+ + Nicotinamide + Alpha-D-Ribose 5-phosphate | cytosol | 3.2.2.14 | k141_128_83 | -
Nicotinamidase | H2O + Nicotinamide -> Nicotinate + Ammonium | cytosol | 3.5.1.19 | k141_145_65 or k141_172_156 | -
Nicotinic acid mononucleotide pyrophosphorylase | ATP + H2O + Nicotinate + 5-Phospho-alpha-D-ribose 1-diphosphate -> ADP + Nicotinate D-ribonucleotide + Phosphate + Diphosphate | cytosol | 6.3.4.21 | k141_181_133 | -
NAD kinase | ATP + NAD+ -> ADP + H+ + NADP+ | cytosol | 2.7.1.23 | k141_71_119 | -
NAD synthase (nh3) | ATP + Deamino-NAD+ + Ammonium -> AMP + H+ + NAD+ + Diphosphate | cytosol | 6.3.1.5, 6.3.5.1 | k141_172_129 | -
Nmn hydrolysis | H2O + NMN -> Phosphate + N Ribosylnicotinamide | extracellular space | 3.1.3.-, 3.1.3.5 | k141_126_233 | -
Pyridoxamine kinase | ATP + Pyridoxamine -> ADP + H+ + Pyridoxamine 5'-phosphate | cytosol | 2.7.1.35 | k141_110_81 or k141_172_26 | -
Ribosylnicotinamide kinase | ATP + N Ribosylnicotinamide -> ADP + H+ + NMN | cytosol | 2.7.1.22 | k141_138_12 | -
Thiamine kinase | ATP + Thiamin -> ADP + H+ + Thiamin monophosphate | cytosol | 2.7.1.89 | k141_61_11 | -
Tyrosine lyase | S-Adenosyl-L-methionine + NADPH + L-Tyrosine -> P-Cresol + 5'-Deoxyadenosine + Dehydroglycine + H+ + L-Methionine + NADP+ | cytosol | 4.1.99.19 | k141_183_17 | -
Fe(III) reduction | FADH2 + 2 Iron (Fe3+) -> FAD + 2 Fe2+ + 2 H+ | cytosol | - | k141_127_7 | -
Iron-sulfur cluster repair | [3Fe-4S] damaged iron-sulfur cluster + Fe2+ -> [4Fe-4S] iron-sulfur cluster | cytosol | - | k141_30_59 | -
Iron-sulfur cluster damage (nitrous oxide, spontaneous) | 2 [4Fe-4S] iron-sulfur cluster + 2 H+ + 2 Nitric oxide -> 2 [3Fe-4S] damaged iron-sulfur cluster + 2 Iron (Fe3+) + H2O + Nitrous oxide | cytosol | - | none (spontaneous) | -

Subsystem: Cofactor and Prosthetic Group Biosynthesis